One subsystem of AGORA2 Bacillus velezensis UCMB5036, a genome-scale metabolic model of Bacillus velezensis UCMB5036, version 2.01: 16 reactions and 15 genes.

reaction | equation | compartment | EC | gene rule | PMID
aconitase (half-reaction A, Citrate hydro-lyase) | Citrate <-> cis-Aconitate + Water | cytosol | 4.2.1.3 | Bacillus_velezensis_UCMB5036__.RAST.CDS.1812 and Bacillus_velezensis_UCMB5036__.RAST.CDS.1812 | -
aconitase (half-reaction B, Isocitrate hydro-lyase) | cis-Aconitate + Water <-> Isocitrate | cytosol | 4.2.1.3 | Bacillus_velezensis_UCMB5036__.RAST.CDS.1812 and Bacillus_velezensis_UCMB5036__.RAST.CDS.1812 | -
Oxaloacetate synthase, reversible | Citrate + Coenzyme A + proton <-> Acetyl-CoA + Water + Oxaloacetate | cytosol | 2.3.3.1, 2.3.3.3, 4.1.3.7 | Bacillus_velezensis_UCMB5036__.RAST.CDS.905 or Bacillus_velezensis_UCMB5036__.RAST.CDS.2696 | -
Malate Dehydrogenase | L-malate + Nicotinamide adenine dinucleotide <-> proton + Nicotinamide adenine dinucleotide - reduced + Oxaloacetate | cytosol | 1.1.1.299, 1.1.1.37 | Bacillus_velezensis_UCMB5036__.RAST.CDS.2694 | -
phosphoenolpyruvate carboxykinase | ATP + Oxaloacetate <-> ADP + Carbon dioxide + Phosphoenolpyruvate | cytosol | 4.1.1.49 | Bacillus_velezensis_UCMB5036__.RAST.CDS.2833 | -
succinate dehyrdogenase | Flavin adenine dinucleotide reduced + Ubiquinone-8 <-> Flavin adenine dinucleotide oxidized + Ubiquinol-8 | cytosol | 1.3.99.1 | (Bacillus_velezensis_UCMB5036__.RAST.CDS.2625 and Bacillus_velezensis_UCMB5036__.RAST.CDS.2626) or Bacillus_velezensis_UCMB5036__.RAST.CDS.2627 | -
3-Carboxy-1-hydroxypropyl-ThPP:lipoamide | 3-Carboxy-1-hydroxypropyl-ThPP + lipoamide <-> S-Succinyldihydrolipoamide + Thiamine diphosphate | cytosol | 1.2.4.2 | Bacillus_velezensis_UCMB5036__.RAST.CDS.1945 | -
2-oxoglutarate dehydrogenase | 2-Oxoglutarate + proton + Thiamine diphosphate -> 3-Carboxy-1-hydroxypropyl-ThPP + Carbon dioxide | cytosol | 1.2.4.2 | Bacillus_velezensis_UCMB5036__.RAST.CDS.1945 | -
fumarate reductase | Fumarate + Menaquinol 8 -> Menaquinone 8 + Succinate | cytosol | 1.3.99.1 | Bacillus_velezensis_UCMB5036__.RAST.CDS.2626 or unknown genes and Bacillus_velezensis_UCMB5036__.RAST.CDS.2627 and unknown genes or (Bacillus_velezensis_UCMB5036__.RAST.CDS.2625 and Bacillus_velezensis_UCMB5036__.RAST.CDS.2626) | -
succinate dehydrogenase | Flavin adenine dinucleotide oxidized + Succinate <-> Flavin adenine dinucleotide reduced + Fumarate | cytosol | 1.3.5.2 | Bacillus_velezensis_UCMB5036__.RAST.CDS.2627 and Bacillus_velezensis_UCMB5036__.RAST.CDS.2625 and Bacillus_velezensis_UCMB5036__.RAST.CDS.2626 | -
fumarate reductase | 2-Demethylmenaquinol 8 + Fumarate -> 2-Demethylmenaquinone 8 + Succinate | cytosol | 1.3.99.1 | Bacillus_velezensis_UCMB5036__.RAST.CDS.2626 or (Bacillus_velezensis_UCMB5036__.RAST.CDS.2627 and unknown genes or (Bacillus_velezensis_UCMB5036__.RAST.CDS.2626 and Bacillus_velezensis_UCMB5036__.RAST.CDS.2625) | -
succinate dehydrogenase (irreversible) | Ubiquinone-8 + Succinate -> Fumarate + Ubiquinol-8 | cytosol | 1.3.5.2 | Bacillus_velezensis_UCMB5036__.RAST.CDS.2626 or unknown genes and Bacillus_velezensis_UCMB5036__.RAST.CDS.2627 and unknown genes or (Bacillus_velezensis_UCMB5036__.RAST.CDS.2625 and Bacillus_velezensis_UCMB5036__.RAST.CDS.2626) | -
Fumarase | Fumarate + Water <-> L-malate | cytosol | 4.2.1.2 | Bacillus_velezensis_UCMB5036__.RAST.CDS.3077 | -
malic enzyme (NAD) | L-malate + Nicotinamide adenine dinucleotide -> Carbon dioxide + Nicotinamide adenine dinucleotide - reduced + Pyruvate | cytosol | 1.1.1.38 | Bacillus_velezensis_UCMB5036__.RAST.CDS.3511 or Bacillus_velezensis_UCMB5036__.RAST.CDS.2777 | -
succinyl-CoA synthetase (ADP-forming) | ATP + Coenzyme A + Succinate <-> ADP + hydrogenphosphate + Succinyl-CoA | cytosol | 6.2.1.5 | Bacillus_velezensis_UCMB5036__.RAST.CDS.1601 and Bacillus_velezensis_UCMB5036__.RAST.CDS.1602 | -
succinyl-CoA:enzyme N6-(dihydrolipoyl)lysine S-succinyltransferase, irreversible | dihydrolipoamide + Succinyl-CoA -> S-Succinyldihydrolipoamide + Coenzyme A | cytosol | - | Bacillus_velezensis_UCMB5036__.RAST.CDS.1944 | -

Subsystem: Citric acid cycle